Penicillin and cephalosporin biosynthesis in Marinitoga piezophila (strain DSM 14283 / JCM 11233 / KA3)
Subsystem of Path2Models BMID000000142027, a genome-scale metabolic model of Marinitoga piezophila (strain DSM 14283 / JCM 11233 / KA3). It holds 1 reaction and 1 gene.
The model assigns no subsystems; reactions are grouped by the KEGG pathway of their KEGG reaction, so a group may be only a fragment of its pathway. Arrows are two-way because the pipeline did not curate directions.

1. Acyl-CoA:isopenicillin N N-acyltransferase (MNXR60098_i), EC 2.3.1.164
   CoA + L-2-aminoadipate + penicillin <=> isopenicillin N(1-) + H2O + acyl-CoA  (intracellular)
   Genes: Marpi_0892